One subsystem of SA_USA300_FPR3757 (anauntaroiu/data-integration-project), a genome-scale metabolic model of Staphylococcus aureus subsp. aureus USA300: 21 reactions and 25 genes.
The model file names no subsystems; reactions are grouped by the subsystem or pathway that their identifiers have in BiGG, VMH, KEGG or MetaCyc, so a group may be only a fragment of its pathway.

1. phosphoribosylaminoimidazolesuccinocarboxamide synthase, EC 6.3.2.6
   5-amino-1-(5-phospho-D-ribosyl)imidazole-4-carboxylate + L-Aspartate + ATP -> (S)-2-[5-Amino-1-(5-phospho-D-ribosyl)imidazole-4-carboxamido]succinate + ADP + 2 H+ + Phosphate  (cytoplasm)
   Genes: SAUSA300_0968

2. adenylosuccinate lyase, EC 4.3.2.2
   (S)-2-[5-Amino-1-(5-phospho-D-ribosyl)imidazole-4-carboxamido]succinate <-> 5-Amino-1-(5-Phospho-D-ribosyl)imidazole-4-carboxamide + Fumarate  (cytoplasm)
   Genes: SAUSA300_1889

3. phosphoribosylaminoimidazolecarboxamide formyltransferase, EC 2.1.2.3
   10-Formyltetrahydrofolate + 5-Amino-1-(5-Phospho-D-ribosyl)imidazole-4-carboxamide <-> 5-Formamido-1-(5-phospho-D-ribosyl)imidazole-4-carboxamide + 5,6,7,8-Tetrahydrofolate  (cytoplasm)
   Genes: None

4. IMP cyclohydrolase, EC 2.1.2.3, 3.5.4.10
   H2O + IMP <-> 5-Formamido-1-(5-phospho-D-ribosyl)imidazole-4-carboxamide  (cytoplasm)
   Genes: None

5. phosphoribosylglycinamide formyltransferase, EC 2.1.2.2
   10-Formyltetrahydrofolate + N1-(5-Phospho-D-ribosyl)glycinamide <-> N2-Formyl-N1-(5-phospho-D-ribosyl)glycinamide + H+ + 5,6,7,8-Tetrahydrofolate  (cytoplasm)
   Genes: SAUSA300_0974

6. phosphoribosylformylglycinamidine synthase, EC 6.3.5.3
   ATP + N2-Formyl-N1-(5-phospho-D-ribosyl)glycinamide + L-Glutamine + H2O -> ADP + 2-(Formamido)-N1-(5-phospho-D-ribosyl)acetamidine + L-Glutamate + H+ + Phosphate  (cytoplasm)
   Genes: SAUSA300_0969 and SAUSA300_0970 and SAUSA300_0971

7. phosphoribosylaminoimidazole synthase, EC 6.3.3.1
   ATP + 2-(Formamido)-N1-(5-phospho-D-ribosyl)acetamidine -> ADP + 5-amino-1-(5-phospho-D-ribosyl)imidazole + H+ + Phosphate  (cytoplasm)
   Genes: SAUSA300_0973

8. phosphoribosylaminoimidazole carboxylase, EC 6.3.4.18
   5-amino-1-(5-phospho-D-ribosyl)imidazole + ATP + Bicarbonate -> 5-phosphoribosyl-5-carboxyaminoimidazole + ADP + H+ + Phosphate  (cytoplasm)
   Genes: SAUSA300_0967

9. phosphoribosylaminoimidazole carboxylase (mutase rxn), EC 5.4.99.18
   5-amino-1-(5-phospho-D-ribosyl)imidazole-4-carboxylate <-> 5-phosphoribosyl-5-carboxyaminoimidazole  (cytoplasm)
   Genes: SAUSA300_0966

10. GMP reductase, EC 1.7.1.7
   GMP + 2 H+ + Nicotinamide adenine dinucleotide phosphate - reduced -> IMP + Nicotinamide adenine dinucleotide phosphate + Ammonium  (cytoplasm)
   Genes: SAUSA300_1235

11. IMP dehydrogenase, EC 1.1.1.205
   H2O + IMP + Nicotinamide adenine dinucleotide -> H+ + Nicotinamide adenine dinucleotide - reduced + Xanthosine 5'-phosphate  (cytoplasm)
   Genes: None

12. adenylosuccinate synthase, EC 6.3.4.4
   L-Aspartate + GTP + IMP -> N6-(1,2-Dicarboxyethyl)-AMP + GDP + 2 H+ + Phosphate  (cytoplasm)
   Genes: SAUSA300_0017

13. aspartate carbamoyltransferase, EC 2.1.3.2
   L-Aspartate + Carbamoyl phosphate -> N-Carbamoyl-L-aspartate + 2 H+ + Phosphate  (cytoplasm)
   Genes: SAUSA300_1093

14. dihydroorotase, EC 3.5.2.3
   (S)-Dihydroorotate + H2O <-> N-Carbamoyl-L-aspartate + H+  (cytoplasm)
   Genes: SAUSA300_1094

15. glutamine phosphoribosyldiphosphate amidotransferase, EC 2.4.2.14
   L-Glutamine + H2O + 5-Phospho-alpha-D-ribose 1-diphosphate -> L-Glutamate + Diphosphate + 5-Phospho-beta-D-ribosylamine  (cytoplasm)
   Genes: SAUSA300_0972

16. CTP synthase (glutamine), EC 6.3.4.2
   ATP + L-Glutamine + H2O + UTP -> ADP + CTP + L-Glutamate + 2 H+ + Phosphate  (cytoplasm)
   Genes: SAUSA300_2081

17. guanylate kinase (GMP:dATP), EC 2.7.4.8
   dATP + GMP <-> dADP + GDP  (cytoplasm)
   Genes: SAUSA300_1102

18. dihydroorotic acid (menaquinone-8)
   (S)-Dihydroorotate + Menaquinone 8 -> Menaquinol 8 + Orotate  (cytoplasm)
   Genes: SAUSA300_2526 Closed in the default model.

19. orotate phosphoribosyltransferase, EC 2.4.2.10
   Orotate + 5-Phospho-alpha-D-ribose 1-diphosphate <-> Orotidine 5'-phosphate + Diphosphate  (cytoplasm)
   Genes: SAUSA300_1098

20. orotidine-5'-phosphate decarboxylase, EC 4.1.1.23
   H+ + Orotidine 5'-phosphate -> CO2 + UMP  (cytoplasm)
   Genes: SAUSA300_1097

21. yUMP synthetase
   alpha-D-Ribose 5-phosphate + Uracil <-> H2O + Pseudouridine 5'-phosphate  (cytoplasm)
   Genes: (SAUSA300_1090 and SAUSA300_1443 and SAUSA300_1699) or (SAUSA300_2173 and SAUSA300_1164)

Genes: SAUSA300_0968, SAUSA300_0969, SAUSA300_0970, SAUSA300_0971, None, SAUSA300_1235, SAUSA300_0017, SAUSA300_1093, SAUSA300_0972, SAUSA300_2081, SAUSA300_0973, SAUSA300_1097, SAUSA300_1889, SAUSA300_1102, SAUSA300_1094, SAUSA300_1098, SAUSA300_0974, SAUSA300_2526, SAUSA300_1090, SAUSA300_1443, SAUSA300_1699, SAUSA300_2173, SAUSA300_1164, SAUSA300_0967, SAUSA300_0966

Subsystem: Purine and Pyrimidine Biosynthesis